AGORA2 Campylobacter fetus subsp fetus 006A 0073: Glycerophospholipid metabolism
Organism: Campylobacter fetus subsp fetus 006A 0073
126 reactions and 11 genes.

1. S-adenosylhomocysteine nucleosidase, EC 3.2.2.9
   S-Adenosyl-L-homocysteine + H2O => Adenine + S-Ribosyl-L-homocysteine  (cytosol)

2. 14-methyl-hexa-decanoyl-ACP[acyl-carrier-protein] transferase, EC 2.3.1.180
   14-methyl-hexa-decanoyl-ACP + CoA <=> acyl carrier protein + fa12coa,Anteiso-C17:0 CoA Anteisoheptadecanoyl-CoA  (cytosol)
   Genes: AVZ35_RS00860

3. 2-methylbutanoyl-CoA[acyl-carrier-protein] transferase, EC 2.3.1.180
   2-methylbutanoyl-CoA(4-) + acyl carrier protein <=> 2-methylbutanoyl-ACP,2-methylbutyryl-ACP + CoA  (cytosol)
   Genes: AVZ35_RS00860

4. 12-methyl-tetra-decanoyl-ACP[acyl-carrier-protein] transferase, EC 2.3.1.180
   12-methyl-tetra-decanoyl-ACP + CoA <=> acyl carrier protein + fa4coa,Anteiso-C15:0 CoA Anteisopentadecanoyl-CoA  (cytosol)
   Genes: AVZ35_RS00860

5. 2-methylpropionyl-CoA[acyl-carrier-protein] transferase, EC 2.3.1.180
   acyl carrier protein + isobutyryl-CoA(4-) <=> 2-methylpropionyl-ACP,isobutyryl-ACP + CoA  (cytosol)
   Genes: AVZ35_RS00860

6. 14-methyl-pentadecanoyl-ACP[acyl-carrier-protein] transferase, EC 2.3.1.180
   14-methyl-pentadecanoyl-ACP + CoA <=> acyl carrier protein + fa6coa,Iso-C16:0 CoA Isohexadecanoyl-CoA  (cytosol)
   Genes: AVZ35_RS00860

7. 15-methyl-hexa-decanoyl-ACP[acyl-carrier-protein] transferase, EC 2.3.1.180
   15-methyl-hexa-decanoyl-ACP + CoA <=> acyl carrier protein + fa11coa, Iso-C17:0 CoA Isoheptadecanoyl-CoA  (cytosol)
   Genes: AVZ35_RS00860

8. 13-methyl-tetra-decanoyl-ACP[acyl-carrier-protein] transferase, EC 2.3.1.180
   13-methyl-tetra-decanoyl-ACP + CoA <=> acyl carrier protein + fa3coa,Iso-C15:0 CoA Isopentadecanoyl-CoA  (cytosol)
   Genes: AVZ35_RS00860

9. 12-methyl-tridecanoyl-ACP[acyl-carrier-protein] transferase, EC 2.3.1.180
   12-methyl-tridecanoyl-ACP + CoA <=> acyl carrier protein + fa1coa,Iso-C14:0 CoA Isotetradecanoyl-CoA  (cytosol)
   Genes: AVZ35_RS00860

10. 3-methylbutanoyl-CoA[acyl-carrier-protein] transferase, EC 2.3.1.180
   acyl carrier protein + Isovaleryl-CoA <=> 3-methylbutanoyl-ACP,isovaleryl-ACP + CoA  (cytosol)
   Genes: AVZ35_RS00860

11. hexadecanoyl-ACP[acyl-carrier-protein] transferase, EC 2.3.1.180
   CoA + Palmitoyl-ACP (n-C16:0ACP) <=> acyl carrier protein + Palmitoyl-CoA (n-C16:0CoA)  (cytosol)
   Genes: AVZ35_RS00860

12. stearyl-ACP[acyl-carrier-protein] transferase, EC 2.3.1.180
   CoA + Octadecanoyl-ACP (n-C18:0ACP) <=> acyl carrier protein + Stearoyl-CoA (n-C18:0CoA)  (cytosol)
   Genes: AVZ35_RS00860

13. tetradecanoyl-ACP[acyl-carrier-protein] transferase, EC 2.3.1.180
   CoA + Myristoyl-ACP (n-C14:0ACP) <=> acyl carrier protein + Tetradecanoyl-CoA (n-C14:0CoA)  (cytosol)
   Genes: AVZ35_RS00860

14. myristoyl-1-acylglycerol-3-phosphate O-acyltransferase, EC 2.3.1.51
   1-tetradecanoyl-sn-glycerol 3-phosphate + Tetradecanoyl-CoA (n-C14:0CoA) => CoA + 1,2-ditetradecanoyl-sn-glycerol 3-phosphate  (cytosol)
   Genes: AVZ35_RS03725

15. CDP-diacylglycerol synthetase (n-C14:0), EC 2.7.7.41
   CTP + H+ + 1,2-ditetradecanoyl-sn-glycerol 3-phosphate => CDP-1,2-ditetradecanoylglycerol + Diphosphate  (cytosol)
   Genes: AVZ35_RS06550

16. Phosphatidylglycerol synthase (n-C14:0), EC 2.7.8.5
   CDP-1,2-ditetradecanoylglycerol + Glycerol 3-phosphate => CMP + H+ + Phosphatidylglycerophosphate (ditetradecanoyl, n-C14:0)  (cytosol)
   Genes: AVZ35_RS07095

17. phosphatidylglycerol phosphate phosphatase (n-C14:0), EC 3.1.3.27
   H2O + Phosphatidylglycerophosphate (ditetradecanoyl, n-C14:0) => Phosphatidylglycerol (ditetradecanoyl, n-C14:0) + phosphate  (cytosol)
   Genes: AVZ35_RS00115

18. Phosphatidylserine syntase (n-C14:0), EC 2.7.8.8
   CDP-1,2-ditetradecanoylglycerol + L-serine => CMP + H+ + phosphatidylserine (ditetradecanoyl, n-C14:0)  (cytosol)
   Genes: AVZ35_RS08640

19. Phosphatidylserine decarboxylase (n-C14:0), EC 4.1.1.65
   H+ + phosphatidylserine (ditetradecanoyl, n-C14:0) => CO2 + phosphatidylethanolamine (ditetradecanoyl, n-C14:0)  (cytosol)
   Genes: AVZ35_RS07645

20. stearoyl-1-acylglycerol-3-phosphate O-acyltransferase, EC 2.3.1.51
   1-octadecanoyl-sn-glycerol 3-phosphate + Stearoyl-CoA (n-C18:0CoA) => CoA + 1,2-dioctadecanoyl-sn-glycerol 3-phosphate  (cytosol)
   Genes: AVZ35_RS03725

21. CDP-diacylglycerol synthetase (n-C18:0), EC 2.7.7.41
   CTP + H+ + 1,2-dioctadecanoyl-sn-glycerol 3-phosphate => CDP-1,2-dioctadecanoylglycerol + Diphosphate  (cytosol)
   Genes: AVZ35_RS06550

22. Phosphatidylglycerol synthase (n-C18:0), EC 2.7.8.5
   CDP-1,2-dioctadecanoylglycerol + Glycerol 3-phosphate => CMP + H+ + Phosphatidylglycerophosphate (dioctadecanoyl, n-C18:0)  (cytosol)
   Genes: AVZ35_RS07095

23. phosphatidylglycerol phosphate phosphatase (n-C18:0), EC 3.1.3.27
   H2O + Phosphatidylglycerophosphate (dioctadecanoyl, n-C18:0) => Phosphatidylglycerol (dioctadecanoyl, n-C18:0) + phosphate  (cytosol)
   Genes: AVZ35_RS00115

24. stearoyl-cardiolipin synthase, EC 2.7.8.-
   2 Phosphatidylglycerol (dioctadecanoyl, n-C18:0) <=> cardiolipin (tetraoctadecanoyl, n-C18:0) + Glycerol  (cytosol)

25. anteisoheptadecanoyl-cardiolipin synthase, EC 2.7.8.-
   2 Phosphatidylglycerol (14-methyl-hexadecanoyl, anteiso-C17) <=> cardiolipin (14-methyl-hexadecanoyl, anteiso-C17) + Glycerol  (cytosol)

26. isoheptadecanoyl-cardiolipin synthase, EC 2.7.8.-
   2 Phosphatidylglycerol (15-methyl-hexadecanoyl, iso-C17) <=> cardiolipin (15-methyl-hexadecanoyl, iso-C17) + Glycerol  (cytosol)

27. Glycerol Kinase, EC 2.7.1.30
   ATP + Glycerol => ADP + Glycerol 3-phosphate + H+  (cytosol)

28. glycerol-3-phosphate acyltransferase (C12:0), EC 2.3.1.15
   Dodecanoyl-ACP (n-C12:0ACP) + Glycerol 3-phosphate => 1-acyl-sn-glycerol 3-phosphate(2-) + acyl carrier protein  (cytosol)
   Genes: AVZ35_RS06415 and AVZ35_RS06430

29. 1-tetradecanoyl-sn-glycerol 3-phosphate O-acyltransferase (n-C12:0), EC 2.3.1.51
   1-acyl-sn-glycerol 3-phosphate(2-) + Dodecanoyl-ACP (n-C12:0ACP) => acyl carrier protein + 1,2-didodecanoyl-sn-glycerol 3-phosphate  (cytosol)
   Genes: AVZ35_RS03725

30. CDP-diacylglycerol synthetase (n-C12:0), EC 2.7.7.41
   CTP + H+ + 1,2-didodecanoyl-sn-glycerol 3-phosphate => CDP-1,2-didodecanoylglycerol + Diphosphate  (cytosol)
   Genes: AVZ35_RS06550

31. Phosphatidylglycerol synthase (n-C12:0), EC 2.7.8.5
   CDP-1,2-didodecanoylglycerol + Glycerol 3-phosphate => CMP + H+ + Phosphatidylglycerophosphate (didodecanoyl, n-C12:0)  (cytosol)
   Genes: AVZ35_RS07095

32. phosphatidylglycerol phosphate phosphatase (n-C14:0), EC 3.1.3.27
   H2O + Phosphatidylglycerophosphate (didodecanoyl, n-C12:0) => Phosphatidylglycerol (didodecanoyl, n-C12:0) + phosphate  (cytosol)
   Genes: AVZ35_RS00115

33. Phosphatidylserine syntase (n-C12:0), EC 2.7.8.8
   CDP-1,2-didodecanoylglycerol + L-serine => CMP + H+ + phosphatidylserine (didodecanoyl, n-C12:0)  (cytosol)
   Genes: AVZ35_RS08640

34. Phosphatidylserine decarboxylase (n-C12:0), EC 4.1.1.65
   H+ + phosphatidylserine (didodecanoyl, n-C12:0) => CO2 + phosphatidylethanolamine (didodecanoyl, n-C12:0)  (cytosol)
   Genes: AVZ35_RS07645

35. glycerol-3-phosphate acyltransferase (C14:0), EC 2.3.1.15
   Glycerol 3-phosphate + Myristoyl-ACP (n-C14:0ACP) => 1-tetradecanoyl-sn-glycerol 3-phosphate + acyl carrier protein  (cytosol)
   Genes: AVZ35_RS06415 and AVZ35_RS06430

36. 1-tetradecanoyl-sn-glycerol 3-phosphate O-acyltransferase (n-C14:0), EC 2.3.1.51
   1-tetradecanoyl-sn-glycerol 3-phosphate + Myristoyl-ACP (n-C14:0ACP) => acyl carrier protein + 1,2-ditetradecanoyl-sn-glycerol 3-phosphate  (cytosol)
   Genes: AVZ35_RS03725

37. glycerol-3-phosphate acyltransferase (C14:1), EC 2.3.1.15
   Glycerol 3-phosphate + cis-tetradec-7-enoyl-[acyl-carrier protein] (n-C14:1) => 1-tetradec-7-enoyl-sn-glycerol 3-phosphate + acyl carrier protein  (cytosol)
   Genes: AVZ35_RS06430 and AVZ35_RS06415

38. 1-tetradec-7-enoyl-sn-glycerol 3-phosphate O-acyltransferase (n-C14:1), EC 2.3.1.51
   1-tetradec-7-enoyl-sn-glycerol 3-phosphate + cis-tetradec-7-enoyl-[acyl-carrier protein] (n-C14:1) => acyl carrier protein + 1,2-ditetradec-7-enoyl-sn-glycerol 3-phosphate  (cytosol)
   Genes: AVZ35_RS03725

39. CDP-diacylglycerol synthetase (n-C14:1), EC 2.7.7.41
   CTP + H+ + 1,2-ditetradec-7-enoyl-sn-glycerol 3-phosphate => CDP-1,2-ditetradec-7-enoylglycerol + Diphosphate  (cytosol)
   Genes: AVZ35_RS06550

40. Phosphatidylglycerol synthase (n-C14:1), EC 2.7.8.5
   CDP-1,2-ditetradec-7-enoylglycerol + Glycerol 3-phosphate => CMP + H+ + Phosphatidylglycerophosphate (ditetradec-7-enoyl, n-C14:1)  (cytosol)
   Genes: AVZ35_RS07095

41. phosphatidylglycerol phosphate phosphatase (n-C14:1), EC 3.1.3.27
   H2O + Phosphatidylglycerophosphate (ditetradec-7-enoyl, n-C14:1) => Phosphatidylglycerol (ditetradec-7-enoyl, n-C14:1) + phosphate  (cytosol)
   Genes: AVZ35_RS00115

42. Phosphatidylserine syntase (n-C14:1), EC 2.7.8.8
   CDP-1,2-ditetradec-7-enoylglycerol + L-serine => CMP + H+ + phosphatidylserine (ditetradec-7-enoyl, n-C14:1)  (cytosol)
   Genes: AVZ35_RS08640

43. Phosphatidylserine decarboxylase (n-C14:1), EC 4.1.1.65
   H+ + phosphatidylserine (ditetradec-7-enoyl, n-C14:1) => CO2 + phosphatidylethanolamine (ditetradec-7-enoyl, n-C14:1)  (cytosol)
   Genes: AVZ35_RS07645

44. glycerol-3-phosphate acyltransferase (C16:0), EC 2.3.1.15
   Glycerol 3-phosphate + Palmitoyl-ACP (n-C16:0ACP) => 1-hexadecanoyl-sn-glycerol 3-phosphate + acyl carrier protein  (cytosol)
   Genes: AVZ35_RS06415 and AVZ35_RS06430

45. palmitoyl-1-acylglycerol-3-phosphate O-acyltransferase, EC 2.3.1.51
   1-hexadecanoyl-sn-glycerol 3-phosphate + Palmitoyl-CoA (n-C16:0CoA) => CoA + 1,2-dihexadecanoyl-sn-glycerol 3-phosphate  (cytosol)
   Genes: AVZ35_RS03725

46. CDP-diacylglycerol synthetase (n-C16:0), EC 2.7.7.41
   CTP + H+ + 1,2-dihexadecanoyl-sn-glycerol 3-phosphate => CDP-1,2-dihexadecanoylglycerol + Diphosphate  (cytosol)
   Genes: AVZ35_RS06550

47. Phosphatidylglycerol synthase (n-C16:0), EC 2.7.8.5
   CDP-1,2-dihexadecanoylglycerol + Glycerol 3-phosphate => CMP + H+ + Phosphatidylglycerophosphate (dihexadecanoyl, n-C16:0)  (cytosol)
   Genes: AVZ35_RS07095

48. phosphatidylglycerol phosphate phosphatase (n-C16:0), EC 3.1.3.27
   H2O + Phosphatidylglycerophosphate (dihexadecanoyl, n-C16:0) => Phosphatidylglycerol (dihexadecanoyl, n-C16:0) + phosphate  (cytosol)
   Genes: AVZ35_RS00115

49. Phosphatidylserine syntase (n-C16:0), EC 2.7.8.8
   CDP-1,2-dihexadecanoylglycerol + L-serine => CMP + H+ + phosphatidylserine (dihexadecanoyl, n-C16:0)  (cytosol)
   Genes: AVZ35_RS08640

50. Phosphatidylserine decarboxylase (n-C16:0), EC 4.1.1.65
   H+ + phosphatidylserine (dihexadecanoyl, n-C16:0) => CO2 + phosphatidylethanolamine (dihexadecanoyl, n-C16:0)  (cytosol)
   Genes: AVZ35_RS07645

51. 1-hexadecanoyl-sn-glycerol 3-phosphate O-acyltransferase (n-C16:0), EC 2.3.1.51
   1-hexadecanoyl-sn-glycerol 3-phosphate + Palmitoyl-ACP (n-C16:0ACP) => acyl carrier protein + 1,2-dihexadecanoyl-sn-glycerol 3-phosphate  (cytosol)
   Genes: AVZ35_RS03725

52. glycerol-3-phosphate acyltransferase (C16:1), EC 2.3.1.15
   Glycerol 3-phosphate + cis-hexadec-9-enoyl-[acyl-carrier protein] (n-C16:1) => 1-hexadec-9-enoyl-sn-glycerol 3-phosphate + acyl carrier protein  (cytosol)
   Genes: AVZ35_RS06415 and AVZ35_RS06430

53. 1-hexadec-7-enoyl-sn-glycerol 3-phosphate O-acyltransferase (n-C16:1), EC 2.3.1.51
   1-hexadec-9-enoyl-sn-glycerol 3-phosphate + cis-hexadec-9-enoyl-[acyl-carrier protein] (n-C16:1) => acyl carrier protein + 1,2-dihexadec-9-enoyl-sn-glycerol 3-phosphate  (cytosol)
   Genes: AVZ35_RS03725

54. CDP-diacylglycerol synthetase (n-C16:1), EC 2.7.7.41
   CTP + H+ + 1,2-dihexadec-9-enoyl-sn-glycerol 3-phosphate => CDP-1,2-dihexadec-9-enoylglycerol + Diphosphate  (cytosol)
   Genes: AVZ35_RS06550

55. Phosphatidylglycerol synthase (n-C16:1), EC 2.7.8.5
   CDP-1,2-dihexadec-9-enoylglycerol + Glycerol 3-phosphate => CMP + H+ + Phosphatidylglycerophosphate (dihexadec-9-enoyl, n-C16:1)  (cytosol)
   Genes: AVZ35_RS07095

56. phosphatidylglycerol phosphate phosphatase (n-C16:1), EC 3.1.3.27
   H2O + Phosphatidylglycerophosphate (dihexadec-9-enoyl, n-C16:1) => Phosphatidylglycerol (dihexadec-9-enoyl, n-C16:1) + phosphate  (cytosol)
   Genes: AVZ35_RS00115

57. Phosphatidylserine syntase (n-C16:1), EC 2.7.8.8
   CDP-1,2-dihexadec-9-enoylglycerol + L-serine => CMP + H+ + phosphatidylserine (dihexadec-9-enoyl, n-C16:1)  (cytosol)
   Genes: AVZ35_RS08640

58. Phosphatidylserine decarboxylase (n-C16:1), EC 4.1.1.65
   H+ + phosphatidylserine (dihexadec-9-enoyl, n-C16:1) => CO2 + phosphatidylethanolamine (dihexadec-9enoyl, n-C16:1)  (cytosol)
   Genes: AVZ35_RS07645

59. glycerol-3-phosphate acyltransferase (C18:0), EC 2.3.1.15
   Glycerol 3-phosphate + Octadecanoyl-ACP (n-C18:0ACP) => 1-octadecanoyl-sn-glycerol 3-phosphate + acyl carrier protein  (cytosol)
   Genes: AVZ35_RS06430 and AVZ35_RS06415

60. 1-octadecanoyl-sn-glycerol 3-phosphate O-acyltransferase (n-C18:0), EC 2.3.1.51
   1-octadecanoyl-sn-glycerol 3-phosphate + Octadecanoyl-ACP (n-C18:0ACP) => acyl carrier protein + 1,2-dioctadecanoyl-sn-glycerol 3-phosphate  (cytosol)
   Genes: AVZ35_RS03725

61. glycerol-3-phosphate acyltransferase (C18:1), EC 2.3.1.15
   Glycerol 3-phosphate + cis-octadec-11-enoyl-[acyl-carrier protein] (n-C18:1) => 1-octadec-11-enoyl-sn-glycerol 3-phosphate + acyl carrier protein  (cytosol)
   Genes: AVZ35_RS06415 and AVZ35_RS06430

62. 1-octadec-7-enoyl-sn-glycerol 3-phosphate O-acyltransferase (n-C18:1), EC 2.3.1.51
   1-octadec-11-enoyl-sn-glycerol 3-phosphate + cis-octadec-11-enoyl-[acyl-carrier protein] (n-C18:1) => acyl carrier protein + 1,2-dioctadec-11-enoyl-sn-glycerol 3-phosphate  (cytosol)
   Genes: AVZ35_RS03725

63. CDP-diacylglycerol synthetase (n-C18:1), EC 2.7.7.41
   CTP + H+ + 1,2-dioctadec-11-enoyl-sn-glycerol 3-phosphate => CDP-1,2-dioctadec-11-enoylglycerol + Diphosphate  (cytosol)
   Genes: AVZ35_RS06550

64. Phosphatidylglycerol synthase (n-C18:1), EC 2.7.8.5
   CDP-1,2-dioctadec-11-enoylglycerol + Glycerol 3-phosphate => CMP + H+ + Phosphatidylglycerophosphate (dioctadec-11-enoyl, n-C18:1)  (cytosol)
   Genes: AVZ35_RS07095

65. phosphatidylglycerol phosphate phosphatase (n-C18:1), EC 3.1.3.27
   H2O + Phosphatidylglycerophosphate (dioctadec-11-enoyl, n-C18:1) => Phosphatidylglycerol (dioctadec-11-enoyl, n-C18:1) + phosphate  (cytosol)
   Genes: AVZ35_RS00115

66. Phosphatidylserine syntase (n-C18:1), EC 2.7.8.8
   CDP-1,2-dioctadec-11-enoylglycerol + L-serine => CMP + H+ + phosphatidylserine (dioctadec-11-enoyl, n-C18:1)  (cytosol)
   Genes: AVZ35_RS08640

67. Phosphatidylserine decarboxylase (n-C18:1), EC 4.1.1.65
   H+ + phosphatidylserine (dioctadec-11-enoyl, n-C18:1) => CO2 + phosphatidylethanolamine (dioctadec-11-enoyl, n-C18:1)  (cytosol)
   Genes: AVZ35_RS07645

68. anteisopentadecanoyl-glycerol-3-phosphate O-acyltransferase, EC 2.3.1.15
   fa4coa,Anteiso-C15:0 CoA Anteisopentadecanoyl-CoA + Glycerol 3-phosphate + H+ => 1-anteisopentadecanoyl-sn-glycerol 3-phosphate (12-methyl-tetradecanoyl, anteiso-C15) + CoA  (cytosol)
   Genes: AVZ35_RS06415 and AVZ35_RS06430

69. anteisopentadecanoyl-1-acylglycerol-3-phosphate O-acyltransferase, EC 2.3.1.51
   1-anteisopentadecanoyl-sn-glycerol 3-phosphate (12-methyl-tetradecanoyl, anteiso-C15) + fa4coa,Anteiso-C15:0 CoA Anteisopentadecanoyl-CoA => CoA + H+ + 1,2-dianteisopentadecanoyl-sn-glycerol 3-phosphate (12-methyl-tetradecanoyl, anteiso-C15)  (cytosol)
   Genes: AVZ35_RS03725

70. anteisopentadecanoyl-phosphatidate cytidylyltransferase, EC 2.7.7.41
   CTP + H+ + 1,2-dianteisopentadecanoyl-sn-glycerol 3-phosphate (12-methyl-tetradecanoyl, anteiso-C15) => CDP-1,2-dianteisopentadecanoylglycerol (12-methyl-tetradecanoyl, anteiso-C15) + Diphosphate  (cytosol)
   Genes: AVZ35_RS06550

71. anteisopentadecanoyl-CDPdiacylglycerolsn-glycerol-3-phosphate 3-phosphatidyltransferase, EC 2.7.8.5
   CDP-1,2-dianteisopentadecanoylglycerol (12-methyl-tetradecanoyl, anteiso-C15) + Glycerol 3-phosphate => CMP + H+ + Phosphatidylglycerophosphate (12-methyl-tetradecanoyl, anteiso-C15)  (cytosol)
   Genes: AVZ35_RS07095

72. anteisopentadecanoyl-Phosphatidylglycerophosphate phosphohydrolase, EC 3.1.3.27
   H2O + Phosphatidylglycerophosphate (12-methyl-tetradecanoyl, anteiso-C15) => Phosphatidylglycerol (12-methyl-tetradecanoyl, anteiso-C15) + phosphate  (cytosol)
   Genes: AVZ35_RS00115

73. anteisopentadecanoyl-CDPdiacylglycerol-serine O-phosphatidyltransferase, EC 2.7.8.8
   CDP-1,2-dianteisopentadecanoylglycerol (12-methyl-tetradecanoyl, anteiso-C15) + L-serine => CMP + H+ + Phosphatidylserine (12-methyl-tetradecanoyl, anteiso-C15)  (cytosol)
   Genes: AVZ35_RS08640

74. anteisopentadecanoyl-phosphatidylserine decarboxylase, EC 4.1.1.65
   H+ + Phosphatidylserine (12-methyl-tetradecanoyl, anteiso-C15) => CO2 + Phosphatidylethanolamine (12-methyl-tetradecanoyl, anteiso-C15)  (cytosol)
   Genes: AVZ35_RS07645

75. anteisoheptadecanoyl-glycerol-3-phosphate O-acyltransferase, EC 2.3.1.15
   fa12coa,Anteiso-C17:0 CoA Anteisoheptadecanoyl-CoA + Glycerol 3-phosphate => 1-anteisoheptadecanoyl-sn-glycerol 3-phosphate (14-methyl-hexadecanoyl, anteiso-C17) + CoA  (cytosol)
   Genes: AVZ35_RS06430 and AVZ35_RS06415

76. anteisoheptadecanoyl-1-acylglycerol-3-phosphate O-acyltransferase, EC 2.3.1.51
   1-anteisoheptadecanoyl-sn-glycerol 3-phosphate (14-methyl-hexadecanoyl, anteiso-C17) + fa12coa,Anteiso-C17:0 CoA Anteisoheptadecanoyl-CoA => CoA + 1,2-dianteisoheptadecanoyl-sn-glycerol 3-phosphate (14-methyl-hexadecanoyl, anteiso-C17)  (cytosol)
   Genes: AVZ35_RS03725

77. anteisoheptadecanoyl-phosphatidate cytidylyltransferase, EC 2.7.7.41
   CTP + H+ + 1,2-dianteisoheptadecanoyl-sn-glycerol 3-phosphate (14-methyl-hexadecanoyl, anteiso-C17) => CDP-1,2-dianteisoheptadecanoylglycerol (14-methyl-hexadecanoyl, anteiso-C17) + Diphosphate  (cytosol)
   Genes: AVZ35_RS06550

78. anteisoheptadecanoyl-CDPdiacylglycerolsn-glycerol-3-phosphate 3-phosphatidyltransferase, EC 2.7.8.5
   CDP-1,2-dianteisoheptadecanoylglycerol (14-methyl-hexadecanoyl, anteiso-C17) + Glycerol 3-phosphate => CMP + H+ + Phosphatidylglycerophosphate (14-methyl-hexadecanoyl, anteiso-C17)  (cytosol)
   Genes: AVZ35_RS07095

79. anteisoheptadecanoyl-Phosphatidylglycerophosphate phosphohydrolase, EC 3.1.3.27
   H2O + Phosphatidylglycerophosphate (14-methyl-hexadecanoyl, anteiso-C17) => Phosphatidylglycerol (14-methyl-hexadecanoyl, anteiso-C17) + phosphate  (cytosol)
   Genes: AVZ35_RS00115

80. anteisoheptadecanoyl-CDPdiacylglycerol-serine O-phosphatidyltransferase, EC 2.7.8.8
   CDP-1,2-dianteisoheptadecanoylglycerol (14-methyl-hexadecanoyl, anteiso-C17) + L-serine => CMP + H+ + Phosphatidylserine (14-methyl-hexadecanoyl, anteiso-C17)  (cytosol)
   Genes: AVZ35_RS08640

81. anteisoheptadecanoyl-phosphatidylserine decarboxylase, EC 4.1.1.65
   H+ + Phosphatidylserine (14-methyl-hexadecanoyl, anteiso-C17) => CO2 + Phosphatidylethanolamine (14-methyl-hexadecanoyl, anteiso-C17)  (cytosol)
   Genes: AVZ35_RS07645

82. isotetradecanoyl-glycerol-3-phosphate O-acyltransferase, EC 2.3.1.15
   Glycerol 3-phosphate + H+ + fa1coa,Iso-C14:0 CoA Isotetradecanoyl-CoA => 1-isotetradecanoyl-sn-glycerol 3-phosphate (12-methyl-tridecanoyl, iso-C14) + CoA  (cytosol)
   Genes: AVZ35_RS06430 and AVZ35_RS06415

83. isotetradecanoyl-1-acylglycerol-3-phosphate O-acyltransferase, EC 2.3.1.51
   1-isotetradecanoyl-sn-glycerol 3-phosphate (12-methyl-tridecanoyl, iso-C14) + fa1coa,Iso-C14:0 CoA Isotetradecanoyl-CoA => CoA + H+ + 1,2-diisotetradecanoyl-sn-glycerol 3-phosphate (12-methyl-tridecanoyl, iso-C14)  (cytosol)
   Genes: AVZ35_RS03725

84. isotetradecanoyl-phosphatidate cytidylyltransferase, EC 2.7.7.41
   CTP + H+ + 1,2-diisotetradecanoyl-sn-glycerol 3-phosphate (12-methyl-tridecanoyl, iso-C14) => CDP-1,2-diisotetradecanoylglycerol (12-methyl-tridecanoyl, iso-C14) + Diphosphate  (cytosol)
   Genes: AVZ35_RS06550

85. isotetradecanoyl-CDPdiacylglycerolsn-glycerol-3-phosphate 3-phosphatidyltransferase, EC 2.7.8.5
   CDP-1,2-diisotetradecanoylglycerol (12-methyl-tridecanoyl, iso-C14) + Glycerol 3-phosphate => CMP + H+ + Phosphatidylglycerophosphate (12-methyltridecanoyl, iso-C14)  (cytosol)
   Genes: AVZ35_RS07095

86. isotetradecanoyl-Phosphatidylglycerophosphate phosphohydrolase, EC 3.1.3.27
   H2O + Phosphatidylglycerophosphate (12-methyltridecanoyl, iso-C14) => Phosphatidylglycerol (12-methyltridecanoyl, iso-C14) + phosphate  (cytosol)
   Genes: AVZ35_RS00115

87. isotetradecanoyl-CDPdiacylglycerol-serine O-phosphatidyltransferase, EC 2.7.8.8
   CDP-1,2-diisotetradecanoylglycerol (12-methyl-tridecanoyl, iso-C14) + L-serine => CMP + H+ + Phosphatidylserine (12-methyl-tridecanoyl, iso-C14)  (cytosol)
   Genes: AVZ35_RS08640

88. isotetradecanoyl-phosphatidylserine decarboxylase, EC 4.1.1.65
   H+ + Phosphatidylserine (12-methyl-tridecanoyl, iso-C14) => CO2 + Phosphatidylethanolamine (12-methyl-tridecanoyl, iso-C14)  (cytosol)
   Genes: AVZ35_RS07645

89. isopentadecanoyl-glycerol-3-phosphate O-acyltransferase, EC 2.3.1.15
   Glycerol 3-phosphate + H+ + fa3coa,Iso-C15:0 CoA Isopentadecanoyl-CoA => 1-isopentadecanoyl-sn-glycerol 3-phosphate (13-methyl-tetradecanoyl, iso-C15) + CoA  (cytosol)
   Genes: AVZ35_RS06430 and AVZ35_RS06415

90. isopentadecanoyl-1-acylglycerol-3-phosphate O-acyltransferase, EC 2.3.1.51
   1-isopentadecanoyl-sn-glycerol 3-phosphate (13-methyl-tetradecanoyl, iso-C15) + fa3coa,Iso-C15:0 CoA Isopentadecanoyl-CoA => CoA + H+ + 1,2-diisopentadecanoyl-sn-glycerol 3-phosphate (13-methyl-tetradecanoyl, iso-C15)  (cytosol)
   Genes: AVZ35_RS03725

91. isopentadecanoyl-phosphatidate cytidylyltransferase, EC 2.7.7.41
   CTP + H+ + 1,2-diisopentadecanoyl-sn-glycerol 3-phosphate (13-methyl-tetradecanoyl, iso-C15) => CDP-1,2-diisopentadecanoylglycerol (13-methyl-tetradecanoyl, iso-C15) + Diphosphate  (cytosol)
   Genes: AVZ35_RS06550

92. isopentadecanoyl-CDPdiacylglycerolsn-glycerol-3-phosphate 3-phosphatidyltransferase, EC 2.7.8.5
   CDP-1,2-diisopentadecanoylglycerol (13-methyl-tetradecanoyl, iso-C15) + Glycerol 3-phosphate => CMP + H+ + Phosphatidylglycerophosphate (13-methyltetradecanoyl, iso-C15)  (cytosol)
   Genes: AVZ35_RS07095

93. isopentadecanoyl-Phosphatidylglycerophosphate phosphohydrolase, EC 3.1.3.27
   H2O + Phosphatidylglycerophosphate (13-methyltetradecanoyl, iso-C15) => Phosphatidylglycerol (13-methyltetradecanoyl, iso-C15) + phosphate  (cytosol)
   Genes: AVZ35_RS00115

94. isopentadecanoyl-CDPdiacylglycerol-serine O-phosphatidyltransferase, EC 2.7.8.8
   CDP-1,2-diisopentadecanoylglycerol (13-methyl-tetradecanoyl, iso-C15) + L-serine => CMP + H+ + Phosphatidylserine (13-methyl-tetradecanoyl, iso-C15)  (cytosol)
   Genes: AVZ35_RS08640

95. isopentadecanoyl-phosphatidylserine decarboxylase, EC 4.1.1.65
   H+ + Phosphatidylserine (13-methyl-tetradecanoyl, iso-C15) => CO2 + Phosphatidylethanolamine (13-methyl-tetradecanoyl, iso-C15)  (cytosol)
   Genes: AVZ35_RS07645

96. isohexadecanoyl-glycerol-3-phosphate O-acyltransferase, EC 2.3.1.15
   Glycerol 3-phosphate + H+ + fa6coa,Iso-C16:0 CoA Isohexadecanoyl-CoA => 1-isohexadecanoyl-sn-glycerol 3-phosphate (14-methyl-pentadecanoyl, iso-C16) + CoA  (cytosol)
   Genes: AVZ35_RS06415 and AVZ35_RS06430

97. isohexadecanoyl-1-acylglycerol-3-phosphate O-acyltransferase, EC 2.3.1.51
   1-isohexadecanoyl-sn-glycerol 3-phosphate (14-methyl-pentadecanoyl, iso-C16) + fa6coa,Iso-C16:0 CoA Isohexadecanoyl-CoA => CoA + H+ + 1,2-diisohexadecanoyl-sn-glycerol 3-phosphate (14-methyl-pentadecanoyl, iso-C16)  (cytosol)
   Genes: AVZ35_RS03725

98. isohexadecanoyl-phosphatidate cytidylyltransferase, EC 2.7.7.41
   CTP + H+ + 1,2-diisohexadecanoyl-sn-glycerol 3-phosphate (14-methyl-pentadecanoyl, iso-C16) => CDP-1,2-diisohexadecanoylglycerol (14-methyl-pentadecanoyl, iso-C16) + Diphosphate  (cytosol)
   Genes: AVZ35_RS06550

99. isohexadecanoyl-CDPdiacylglycerolsn-glycerol-3-phosphate 3-phosphatidyltransferase, EC 2.7.8.5
   CDP-1,2-diisohexadecanoylglycerol (14-methyl-pentadecanoyl, iso-C16) + Glycerol 3-phosphate => CMP + H+ + Phosphatidylglycerophosphate (14-methylpentadecanoyl, iso-C16)  (cytosol)
   Genes: AVZ35_RS07095

100. isohexadecanoyl-Phosphatidylglycerophosphate phosphohydrolase, EC 3.1.3.27
   H2O + Phosphatidylglycerophosphate (14-methylpentadecanoyl, iso-C16) => Phosphatidylglycerol (14-methylpentadecanoyl, iso-C16) + phosphate  (cytosol)
   Genes: AVZ35_RS00115

101. isohexadecanoyl-CDPdiacylglycerol-serine O-phosphatidyltransferase, EC 2.7.8.8
   CDP-1,2-diisohexadecanoylglycerol (14-methyl-pentadecanoyl, iso-C16) + L-serine => CMP + H+ + Phosphatidylserine (14-methyl-pentadecanoyl, iso-C16)  (cytosol)
   Genes: AVZ35_RS08640

102. isohexadecanoyl-phosphatidylserine decarboxylase, EC 4.1.1.65
   H+ + Phosphatidylserine (14-methyl-pentadecanoyl, iso-C16) => CO2 + Phosphatidylethanolamine (14-methyl-pentadecanoyl, iso-C16)  (cytosol)
   Genes: AVZ35_RS07645

103. isoheptadecanoyl-glycerol-3-phosphate O-acyltransferase, EC 2.3.1.15
   Glycerol 3-phosphate + fa11coa, Iso-C17:0 CoA Isoheptadecanoyl-CoA => 1-isoheptadecanoyl-sn-glycerol 3-phosphate (15-methyl-hexadecanoyl, iso-C17) + CoA  (cytosol)
   Genes: AVZ35_RS06430 and AVZ35_RS06415

104. isoheptadecanoyl-1-acylglycerol-3-phosphate O-acyltransferase, EC 2.3.1.51
   1-isoheptadecanoyl-sn-glycerol 3-phosphate (15-methyl-hexadecanoyl, iso-C17) + fa11coa, Iso-C17:0 CoA Isoheptadecanoyl-CoA => CoA + 1,2-diisoheptadecanoyl-sn-glycerol 3-phosphate (15-methyl-hexadecanoyl, iso-C17)  (cytosol)
   Genes: AVZ35_RS03725

105. isoheptadecanoyl-phosphatidate cytidylyltransferase, EC 2.7.7.41
   CTP + H+ + 1,2-diisoheptadecanoyl-sn-glycerol 3-phosphate (15-methyl-hexadecanoyl, iso-C17) => CDP-1,2-diisoheptadecanoylglycerol (15-methyl-hexadecanoyl, iso-C17) + Diphosphate  (cytosol)
   Genes: AVZ35_RS06550

106. isoheptadecanoyl-CDPdiacylglycerolsn-glycerol-3-phosphate 3-phosphatidyltransferase, EC 2.7.8.5
   CDP-1,2-diisoheptadecanoylglycerol (15-methyl-hexadecanoyl, iso-C17) + Glycerol 3-phosphate => CMP + H+ + Phosphatidylglycerophosphate (15-methyl-hexadecanoyl, iso-C17)  (cytosol)
   Genes: AVZ35_RS07095

107. isoheptadecanoyl-Phosphatidylglycerophosphate phosphohydrolase, EC 3.1.3.27
   H2O + Phosphatidylglycerophosphate (15-methyl-hexadecanoyl, iso-C17) => Phosphatidylglycerol (15-methyl-hexadecanoyl, iso-C17) + phosphate  (cytosol)
   Genes: AVZ35_RS00115

108. isoheptadecanoyl-CDPdiacylglycerol-serine O-phosphatidyltransferase, EC 2.7.8.8
   CDP-1,2-diisoheptadecanoylglycerol (15-methyl-hexadecanoyl, iso-C17) + L-serine => CMP + H+ + Phosphatidylserine (15-methyl-hexadecanoyl, iso-C17)  (cytosol)
   Genes: AVZ35_RS08640

109. isoheptadecanoyl-phosphatidylserine decarboxylase, EC 4.1.1.65
   H+ + Phosphatidylserine (15-methyl-hexadecanoyl, iso-C17) => CO2 + Phosphatidylethanolamine (15-methyl-hexadecanoyl, iso-C17)  (cytosol)
   Genes: AVZ35_RS07645

110. Glycerol-3-Phosphate Dehydrogenase (NAD), EC 1.1.1.94
   Glycerol 3-phosphate + NAD+ <=> Dihydroxyacetone phosphate + H+ + NADH  (cytosol)
   Genes: AVZ35_RS07130

111. glycerol-3-phosphate dehydrogenase (NADP), EC 1.1.1.94
   Glycerol 3-phosphate + NADP+ => Dihydroxyacetone phosphate + H+ + NADPH  (cytosol)
   Genes: AVZ35_RS07130

112. Phosphatidylserine syntase (n-C18:0), EC 2.7.8.8
   CDP-1,2-dioctadecanoylglycerol + L-serine => CMP + H+ + phosphatidylserine (dioctadecanoyl, n-C18:0)  (cytosol)
   Genes: AVZ35_RS08640

113. Phosphatidylserine decarboxylase (n-C18:0), EC 4.1.1.65
   H+ + phosphatidylserine (dioctadecanoyl, n-C18:0) => CO2 + phosphatidylethanolamine (dioctadecanoyl, n-C18:0)  (cytosol)
   Genes: AVZ35_RS07645

114. diacylglycerol kinase (n-C12:0), EC 2.7.1.107
   1,2-Diacyl-sn-glycerol (didodecanoyl, n-C12:0) + ATP => ADP + H+ + 1,2-didodecanoyl-sn-glycerol 3-phosphate  (cytosol)
   Genes: AVZ35_RS01615

115. diacylglycerol kinase (n-C14:0), EC 2.7.1.107
   1,2-Diacyl-sn-glycerol (ditetradecanoyl, n-C14:0) + ATP => ADP + H+ + 1,2-ditetradecanoyl-sn-glycerol 3-phosphate  (cytosol)
   Genes: AVZ35_RS01615

116. diacylglycerol kinase (n-C14:1), EC 2.7.1.107
   1,2-Diacyl-sn-glycerol (ditetradec-7-enoyl, n-C14:1) + ATP => ADP + H+ + 1,2-ditetradec-7-enoyl-sn-glycerol 3-phosphate  (cytosol)
   Genes: AVZ35_RS01615

117. diacylglycerol kinase (n-C16:0), EC 2.7.1.107
   1,2-Diacyl-sn-glycerol (dihexadecanoyl, n-C16:0) + ATP => ADP + H+ + 1,2-dihexadecanoyl-sn-glycerol 3-phosphate  (cytosol)
   Genes: AVZ35_RS01615

118. diacylglycerol kinase (n-C16:1), EC 2.7.1.107
   1,2-Diacyl-sn-glycerol (dihexadec-9-enoyl, n-C16:1) + ATP => ADP + H+ + 1,2-dihexadec-9-enoyl-sn-glycerol 3-phosphate  (cytosol)
   Genes: AVZ35_RS01615

119. diacylglycerol kinase (n-C18:0), EC 2.7.1.107
   1,2-Diacyl-sn-glycerol (dioctadecanoyl, n-C18:0) + ATP => ADP + H+ + 1,2-dioctadecanoyl-sn-glycerol 3-phosphate  (cytosol)
   Genes: AVZ35_RS01615

120. diacylglycerol kinase (n-C18:1), EC 2.7.1.107
   1,2-Diacyl-sn-glycerol (dioctadec-11-enoyl, n-C18:1) + ATP => ADP + H+ + 1,2-dioctadec-11-enoyl-sn-glycerol 3-phosphate  (cytosol)
   Genes: AVZ35_RS01615

121. anteisoheptadecanoyl-Diacylglycerol kinase, EC 2.7.1.107
   1,2-Dianteisoheptadecanoyl-sn-glycerol + ATP => ADP + H+ + 1,2-dianteisoheptadecanoyl-sn-glycerol 3-phosphate (14-methyl-hexadecanoyl, anteiso-C17)  (cytosol)
   Genes: AVZ35_RS01615

122. anteisopentadecanoyl-Diacylglycerol kinase, EC 2.7.1.107
   1,2-Dianteisopentadecanoyl-sn-glycerol + ATP => ADP + H+ + 1,2-dianteisopentadecanoyl-sn-glycerol 3-phosphate (12-methyl-tetradecanoyl, anteiso-C15)  (cytosol)
   Genes: AVZ35_RS01615

123. isoheptadecanoyl-Diacylglycerol kinase, EC 2.7.1.107
   1,2-Diisoheptadecanoyl-sn-glycerol + ATP => ADP + H+ + 1,2-diisoheptadecanoyl-sn-glycerol 3-phosphate (15-methyl-hexadecanoyl, iso-C17)  (cytosol)
   Genes: AVZ35_RS01615

124. isohexadecanoyl-Diacylglycerol kinase, EC 2.7.1.107
   1,2-Diisohexadecanoyl-sn-glycerol + ATP => ADP + H+ + 1,2-diisohexadecanoyl-sn-glycerol 3-phosphate (14-methyl-pentadecanoyl, iso-C16)  (cytosol)
   Genes: AVZ35_RS01615

125. isopentadecanoyl-Diacylglycerol kinase, EC 2.7.1.107
   1,2-Diisopentadecanoyl-sn-glycerol + ATP => ADP + H+ + 1,2-diisopentadecanoyl-sn-glycerol 3-phosphate (13-methyl-tetradecanoyl, iso-C15)  (cytosol)
   Genes: AVZ35_RS01615

126. isotetradecanoyl-Diacylglycerol kinase, EC 2.7.1.107
   1,2-Diisotetradecanoyl-sn-glycerol + ATP => ADP + H+ + 1,2-diisotetradecanoyl-sn-glycerol 3-phosphate (12-methyl-tridecanoyl, iso-C14)  (cytosol)
   Genes: AVZ35_RS01615